Ralstonia solanacearum GMI1000 SEED model (ModelSEED/ProjectNotebooks): Protocatechuate branch of beta-ketoadipate pathway
Organism: Ralstonia pseudosolanacearum GMI1000
4 reactions and 7 genes.

reaction | equation | compartment | EC | gene rule | PMID
rxn02483: 4-Carboxymuconolactone carboxy-lyase | H+ + 4-Carboxymuconolactone → CO2 + 3-oxoadipate-enol-lactone | cytosol | 4.1.1.44 | (peg.2249) or (peg.4910) or (peg.631) | -
rxn01192: Protocatechuate:oxygen 3,4-oxidoreductase (decyclizing) | O2 + Protocatechuate → 2 H+ + 3-Carboxy-cis,cis-muconate | cytosol | 1.13.11.3 | peg.1441 and peg.1442 | -
rxn02369: 2-Carboxy-2,5-dihydro-5-oxofuran-2-acetate lyase (decyclizing) | 4-Carboxymuconolactone ⇌ H+ + 3-Carboxy-cis,cis-muconate | cytosol | 5.5.1.2 | peg.2251 | -
rxn00598: Succinyl-CoA:acetyl-CoA C-acyltransferase | Acetyl-CoA + Succinyl-CoA ⇌ CoA + 3-Oxoadipyl-CoA | cytosol | 2.3.1.16 | peg.2252 | -